E. coli iJR904 (bioasp/meneco-pp): Methionine Metabolism
Organism: an organism or community that the file does not name
11 reactions.
The model file names no subsystems; reactions are grouped by the subsystem or pathway that their identifiers have in BiGG, VMH, KEGG or MetaCyc, so a group may be only a fragment of its pathway.

- S-Adenosyl-L-homocysteine + H2O → S-Ribosyl-L-homocysteine + Adenine in the cytosol. S-adenosylhomocysteine nucleosidase (EC 3.2.2.9), no gene assigned.
- S-Ribosyl-L-homocysteine → 4,5-dihydroxy-2,3-pentanedione + hcys-L in the cytosol. S-ribosylhomocysteine cleavage enzyme (EC 4.4.1.21), no gene assigned.
- 4,5-dihydroxy-2,3-pentanedione → H2O + 4-hydroxy-5-methyl-3(2H)-furanone in the cytosol. 4,5-dihydroxy-2,3-pentanedione cyclization (spontaneous), no gene assigned.
- hcys-L + S-Methyl-L-methionine → H+ + 2 met-L in the cytosol. Homocysteine Methyltransferase (EC 2.1.1.10), no gene assigned.
- ATP C10H12N5O13P3 + H2O + met-L → Diphosphate + Phosphate + S-Adenosyl-L-methionine in the cytosol. Methionine adenosyltransferase (EC 2.5.1.6), no gene assigned.
- Hydrogen peroxide + met-L → metsox-S-L + H2O in the cytosol. Methionine oxidation (spontaneous), no gene assigned.
- metsox-S-L + Reduced thioredoxin → H2O + Oxidized thioredoxin + met-L in the cytosol. L-methionine-S-oxide reductase (EC 1.8.4.13, 1.8.4.14), no gene assigned.
- Hydrogen peroxide + met-L → metsox-R-L + H2O in the cytosol. Methionine oxidation 2 (spontaneous), no gene assigned.
- metsox-R-L + Reduced thioredoxin → H2O + Oxidized thioredoxin + met-L in the cytosol. L-methionine-R-sulfoxide reductase (EC 1.8.4.14), no gene assigned.
- 5-Methyltetrahydrofolate + hcys-L → H+ + 5,6,7,8-Tetrahydrofolate + met-L in the cytosol. Methionine synthase (EC 2.1.1.13), no gene assigned.
- cys-L + O-Succinyl-L-homoserine → Succinate + H+ + cyst-L in the cytosol. O-succinylhomoserine lyase (L-cysteine) (EC 2.5.1.48), no gene assigned.